AGORA2 Escherichia coli P0298942 3: Glyoxylate and dicarboxylate metabolism
Organism: Escherichia coli P0298942 3
16 reactions and 25 genes.

- Formate + Nicotinamide adenine dinucleotide → Carbon dioxide + Nicotinamide adenine dinucleotide - reduced in the cytosol. Formate Dehydrogenase (EC 1.2.1.2), encoded by ECP02989423_RS08260 or (ECP02989423_RS08250 or ECP02989423_RS08245) or ECP02989423_RS08255 or ECP02989423_RS08395 or ECP02989423_RS22120 or ECP02989423_RS22110 or ECP02989423_RS22115 or ECP02989423_RS22130.
- glycolaldehyde + Water + Nicotinamide adenine dinucleotide ⇌ glycolate + 2 proton + Nicotinamide adenine dinucleotide - reduced in the cytosol. Glycolaldehyde dehydrogenase (EC 1.2.1.21), encoded by ECP02989423_RS07960.
- glycolate + O2 → glyoxylate + Hydrogen peroxide in the cytosol. Glycolate oxidase (EC 1.1.3.15), encoded by unknown gene and ECP02989423_RS17255.
- Coenzyme A + proton + L-malate ⇌ Acetyl-CoA + glyoxylate + Water in the cytosol. Glyoxylate synthase, reversible (EC 2.3.3.9), encoded by 1125639.3.3436_45.peg or 1125639.3.4530_44.peg.
- glycolate + Ubiquinone-8 → glyoxylate + Ubiquinol-8 in the cytosol. Glycolate oxidase (EC 1.1.3.15), encoded by ECP02989423_RS17255 and ECP02989423_RS17245 and ECP02989423_RS17250.
- glycolate + Menaquinone 8 → glyoxylate + Menaquinol 8 in the cytosol. Glycolate oxidase (EC 1.1.3.15), encoded by ECP02989423_RS17250 and ECP02989423_RS17255 and ECP02989423_RS17245.
- 2-Demethylmenaquinone 8 + glycolate → 2-Demethylmenaquinol 8 + glyoxylate in the cytosol. Glycolate oxidase (EC 1.1.3.15), encoded by ECP02989423_RS17250 and ECP02989423_RS17255 and ECP02989423_RS17245.
- 3-hydroxypyruvate ⇌ 2-Hydroxy-3-oxopropanoate in the cytosol. hydroxypyruvate isomerase (EC 5.3.1.22), encoded by ECP02989423_RS14890 or ECP02989423_RS02625.
- 2-Hydroxy-3-oxopropanoate + proton + Nicotinamide adenine dinucleotide - reduced → D-glycerate + Nicotinamide adenine dinucleotide in the cytosol. tartronate semialdehyde reductase irreversible, encoded by ECP02989423_RS02630 or ECP02989423_RS18035.
- 2-Hydroxy-3-oxopropanoate + proton + Nicotinamide adenine dinucleotide phosphate - reduced ⇌ D-glycerate + Nicotinamide adenine dinucleotide phosphate in the cytosol. tartronate semialdehyde reductase, NADP (EC 1.1.1.60), encoded by ECP02989423_RS18035 or ECP02989423_RS02630.
- proton + (S)-lactaldehyde + Nicotinamide adenine dinucleotide - reduced ⇌ (S)-propane-1,2-diol + Nicotinamide adenine dinucleotide in the cytosol. lacaldehyde reductase (S-propane-1,2-diol forming) (EC 1.1.1.77), encoded by ECP02989423_RS15185.
- 2-phosphonatoglycolate(3-) + Water → glycolate + hydrogenphosphate in the cytosol. Phosphoglycolate Phosphatase (EC 3.1.3.18), encoded by ECP02989423_RS19085 or ECP02989423_RS20605.
- proton + L-tartrate → Carbon dioxide + D-glycerate in the cytosol. (R,R)-tartrate carboxy-lyase (D-glycerate-forming), irreversible, encoded by ECP02989423_RS09950 and ECP02989423_RS09950.
- L-tartrate → Water + Oxaloacetate in the cytosol. L(+)-tartrate dehydratase (EC 4.2.1.32), encoded by ECP02989423_RS17710 or ECP02989423_RS17705.
- Nicotinamide adenine dinucleotide + L-tartrate ⇌ proton + Nicotinamide adenine dinucleotide - reduced + Oxaloglycolate in the cytosol. tartrate dehydrogenase (EC 1.1.1.93), encoded by ECP02989423_RS09950 and ECP02989423_RS09950.
- Nicotinamide adenine dinucleotide + meso-Tartrate ⇌ proton + Nicotinamide adenine dinucleotide - reduced + Oxaloglycolate in the cytosol. meso-Tartaric acid:NAD+ oxidoreductase (EC 1.1.1.93), encoded by ECP02989423_RS09950 and ECP02989423_RS09950.